One subsystem of AGORA2 Clostridium hathewayi DSM 13479, a genome-scale metabolic model of Clostridium hathewayi DSM 13479, version 2.01: 5 reactions and 5 genes.

1. Myo-Inositol 1-Phosphatase, EC 3.1.3.25
   Water + 1D-myo-inositol 1-phosphate(2-) => myo-inositol + hydrogenphosphate  (cytosol)
   Genes: g.26553.CDS.3757 or g.26553.CDS.3369

2. inositol 2 dehydrogenase, EC 1.1.1.18
   myo-inositol + Nicotinamide adenine dinucleotide => 2-Inosose + proton + Nicotinamide adenine dinucleotide - reduced  (cytosol)
   Genes: g.26553.CDS.3958 or g.26553.CDS.3774

3. 2-Inosose dehydratase, EC 4.2.1.44
   2-Inosose => D-2,3-Diketo 4-deoxy-epi-inositol + Water  (cytosol)
   Genes: g.26553.CDS.302

4. Myo-Inositol 3-Phosphatase, EC 3.1.3.25
   Water + 1D-myo-inositol 3-phosphate(2-) => myo-inositol + hydrogenphosphate  (cytosol)
   Genes: g.26553.CDS.3757 or g.26553.CDS.3369

5. Myo-Inositol 4-Phosphatase, EC 3.1.3.25
   Water + 1D-myo-inositol 4-phosphate(2-) => myo-inositol + hydrogenphosphate  (cytosol)
   Genes: g.26553.CDS.3757 or g.26553.CDS.3369

Subsystem: Inositol phosphate metabolism